Lreu_from_iBT721 (Lactobacillus_reuteri_MM41A_GEM): Cell Envelope Biosynthesis
Organism: GEM for L.reuteri by templateiBT721
16 reactions and 17 genes.
The model file names no subsystems; reactions are grouped by the subsystem or pathway that their identifiers have in BiGG, VMH, KEGG or MetaCyc, so a group may be only a fragment of its pathway.

reaction | equation | compartment | EC | gene rule | PMID
glucosamine 1 phosphate N acetyltransferase | Acetyl-CoA + D-Glucosamine 1-phosphate => N-Acetyl-D-glucosamine 1-phosphate + Coenzyme A + proton | cytosol | 2.3.1.157, 2.3.1.4 | MBLCLPDI_00238 | -
UDP N acetylglucosamine diphosphorylase | N-Acetyl-D-glucosamine 1-phosphate + proton + UTP => Diphosphate + UDP-N-acetyl-D-glucosamine | cytosol | 2.7.7.23 | MBLCLPDI_00238 | -
UDP N acetylglucosamine 2 epimerase | UDP-N-acetyl-D-glucosamine <=> UDP-N-acetyl-D-mannosamine | cytosol | 5.1.3.14 | MBLCLPDI_00341 | -
UDP N acetylglucosamine 1 carboxyvinyltransferase | Phosphoenolpyruvate + UDP-N-acetyl-D-glucosamine => hydrogenphosphate + UDP-N-acetyl-3-O-(1-carboxyvinyl)-D-glucosamine | cytosol | 2.5.1.7 | MBLCLPDI_00519 or MBLCLPDI_00250 | -
UDP N acetylenolpyruvoylglucosamine reductase | proton + Nicotinamide adenine dinucleotide phosphate - reduced + UDP-N-acetyl-3-O-(1-carboxyvinyl)-D-glucosamine => Nicotinamide adenine dinucleotide phosphate + UDP-N-acetylmuramate | cytosol | 1.3.1.98 | MBLCLPDI_00444 | -
UDP N acetylmuramoyl L alanine synthetase | L-Alanine + ATP(4-) + UDP-N-acetylmuramate => ADP + proton + hydrogenphosphate + UDP-N-acetylmuramoyl-L-alanine | cytosol | 6.3.2.8 | MBLCLPDI_01385 | -
UDP N acetylmuramoyl L alanyl D glutamate synthetase | ATP(4-) + D-Glutamate + UDP-N-acetylmuramoyl-L-alanine => ADP + proton + hydrogenphosphate + UDP-N-acetylmuramoyl-L-alanyl-D-glutamate | cytosol | 6.3.2.9 | MBLCLPDI_00671 | -
UDP N acetylmuramoyl L alanyl D glutamyl meso 2 6 diaminopimelate synthetase | meso-2,6-Diaminoheptanedioate + ATP(4-) + UDP-N-acetylmuramoyl-L-alanyl-D-glutamate => ADP + proton + hydrogenphosphate + UDP-N-acetylmuramoyl-L-alanyl-D-gamma-glutamyl-meso-2,6-diaminopimelate | cytosol | 6.3.2.13 | MBLCLPDI_02102 | -
UTP glucose 1 phosphate uridylyltransferase | D-Glucose 1-phosphate + proton + UTP <=> Diphosphate + UDPglucose | cytosol | 2.7.7.64, 2.7.7.9 | MBLCLPDI_00403 | -
glutamine fructose 6 phosphate transaminase | D-Fructose 6-phosphate + L-Glutamine => D-Glucosamine 6-phosphate + L-Glutamate | cytosol | 2.6.1.16 | MBLCLPDI_00451 | -
phosphoglucosamine mutase | D-Glucosamine 1-phosphate <=> D-Glucosamine 6-phosphate | cytosol | 5.4.2.10 | MBLCLPDI_00450 | -
glutamate racemase | D-Glutamate <=> L-Glutamate | cytosol | 5.1.1.3 | MBLCLPDI_00591 | -
myo inositol 1 phosphatase | H2O + 1D-myo-Inositol 1-phosphate => myo-Inositol + hydrogenphosphate | cytosol | 3.1.3.25 | MBLCLPDI_00718 | -
dTDP 4 dehydrorhamnose reductase | dTDP 6 deoxy L mannose + Nicotinamide adenine dinucleotide phosphate <=> dTDP 4 dehydro 6 deoxy L mannose + proton + Nicotinamide adenine dinucleotide phosphate - reduced | cytosol | 1.1.1.133 | MBLCLPDI_01180 | -
dTDPglucose 4 6 dehydratase | dTDPglucose => dTDP 4 dehydro 6 deoxy D glucose + H2O | cytosol | 4.2.1.46 | MBLCLPDI_01181 | -
UDPgalactopyranose mutase | UDPgalactose => UDP-D-galacto-1,4-furanose | cytosol | 5.4.99.9 | MBLCLPDI_01524 or lp_1219_missing | -